# Metabolic pathways - Ictidomys tridecemlineatus (thirteen-lined ground squirrel) (part 5 of 14)
KEGG pathway iti01100
Organism: Ictidomys tridecemlineatus (thirteen-lined ground squirrel) (Eukaryotes > Animals > Mammals > Rodents)
Projected from a reference pathway through KEGG orthologs, so not all of it need apply to this organism.

## Conjugated bile acid biosynthesis, cholate => taurocholate/glycocholate (module M00106, complete in this genome)
Step 2: Choloyl-CoA <=> Taurocholate. Choloyl-CoA + Taurine <=> CoA + Taurocholate (R03720, EC 2.3.1.65). Catalysed by bile acid-CoA:amino acid N-acyltransferase: Baat (101974093).
Step 3: From the product of step 1: Choloyl-CoA <=> Glycocholate. Choloyl-CoA + Glycine <=> CoA + Glycocholate (R03718, EC 2.3.1.65). Catalysed by bile acid-CoA:amino acid N-acyltransferase: Baat.

## Proline biosynthesis, glutamate => proline (module M00015, complete in this genome)
Step 1: L-Glutamate <=> L-Glutamyl 5-phosphate. ATP + L-Glutamate <=> ADP + L-Glutamyl 5-phosphate (R00239, EC 2.7.2.11). Catalysed by delta-1-pyrroline-5-carboxylate synthetase: Aldh18a1 (101975532).
Step 2: L-Glutamyl 5-phosphate <=> L-Glutamate 5-semialdehyde. L-Glutamate 5-semialdehyde + Orthophosphate + NADP+ <=> L-Glutamyl 5-phosphate + NADPH + H+ (R03313, EC 1.2.1.41). Catalysed by delta-1-pyrroline-5-carboxylate synthetase: Aldh18a1.
Step 3: L-Glutamate 5-semialdehyde <=> (S)-1-Pyrroline-5-carboxylate. L-Glutamate 5-semialdehyde <=> (S)-1-Pyrroline-5-carboxylate + H2O (R03314). Non-enzymatic.
Step 4: (S)-1-Pyrroline-5-carboxylate <=> L-Proline. Reaction R01251 (Pycr2, Pycr3, Pycr1), as in step 3 of module M00972.

## Acylglycerol degradation (module M00098, complete in this genome)
Step 1: Triacylglycerol <=> 1,2-Diacyl-sn-glycerol. Triacylglycerol + H2O <=> 1,2-Diacyl-sn-glycerol + Fatty acid (R02250, EC 3.1.1.3). Catalysed by bile salt-stimulated lipase: Cel (101966871); patatin-like phospholipase domain-containing protein 3: Pnpla3 (101965094); pancreatic triacylglycerol lipase: 101954791, 101971467; pancreatic lipase-related protein 1: Pnliprp1 (101971183); pancreatic lipase-related protein 2: 101971765; gastric triacylglycerol lipase: Lipf (101956326); patatin-like phospholipase domain-containing protein 2: Pnpla2 (101963589); hepatic triacylglycerol lipase: Lipc (101970404); endothelial lipase: Lipg (101965427).
Step 2: 1,2-Diacyl-sn-glycerol <=> 1-Acylglycerol. 1,2-Diacyl-sn-glycerol + H2O <=> 1-Acylglycerol + Fatty acid (R02687, EC 3.1.1.3). Catalysed by bile salt-stimulated lipase: Cel; patatin-like phospholipase domain-containing protein 3: Pnpla3; pancreatic triacylglycerol lipase: 101954791, 101971467; pancreatic lipase-related protein 1: Pnliprp1; pancreatic lipase-related protein 2: 101971765; gastric triacylglycerol lipase: Lipf; patatin-like phospholipase domain-containing protein 2: Pnpla2; hepatic triacylglycerol lipase: Lipc; endothelial lipase: Lipg.
Step 3: 1-Acylglycerol <=> Glycerol. 1-Acylglycerol + H2O <=> Glycerol + Fatty acid (R01351, EC 3.1.1.23). Catalysed by acylglycerol lipase: Mgll (101965013); abhydrolase domain-containing protein 16A: Abhd16a (101960821).

## Propanoyl-CoA metabolism, propanoyl-CoA => succinyl-CoA (module M00741, complete in this genome)
Step 1: Propanoyl-CoA <=> (S)-Methylmalonyl-CoA. ATP + Propanoyl-CoA + HCO3- <=> ADP + Orthophosphate + (S)-Methylmalonyl-CoA (R01859, EC 6.4.1.3). Catalysed by propionyl-CoA carboxylase alpha subunit: Pcca (101958054); propionyl-CoA carboxylase beta subunit: Pccb (101975980).
Step 2: (S)-Methylmalonyl-CoA <=> (R)-Methylmalonyl-CoA. (R)-Methylmalonyl-CoA <=> (S)-Methylmalonyl-CoA (R02765, EC 5.1.99.1). Catalysed by methylmalonyl-CoA/ethylmalonyl-CoA epimerase: Mcee (101976966).
Step 3: (R)-Methylmalonyl-CoA <=> Succinyl-CoA (R00833, EC 5.4.99.2). Catalysed by methylmalonyl-CoA mutase: Mmut (101967622).

## Betaine biosynthesis, choline => betaine (module M00555, complete in this genome)
Step 1: Choline <=> Betaine aldehyde. Choline + Acceptor <=> Betaine aldehyde + Reduced acceptor (R01025, EC 1.1.99.1). Catalysed by choline dehydrogenase: Chdh (101958433).
Step 2: Betaine aldehyde <=> Betaine. Betaine aldehyde + NAD+ + H2O <=> Betaine + NADH + 2 H+ (R02565, EC 1.2.1.8). Catalysed by aldehyde dehydrogenase family 7 member A1: Aldh7a1. Alternatively: Betaine aldehyde + NADP+ + H2O <=> Betaine + NADPH + 2 H+ (R02566, EC 1.2.1.8). Catalysed by aldehyde dehydrogenase family 7 member A1: Aldh7a1.

## Glycosphingolipid biosynthesis, ganglio series, LacCer => GT3 (module M00069, complete in this genome)
Step 1: Lactosylceramide <=> GM3. CMP-N-acetylneuraminate + Lactosylceramide <=> CMP + GM3 (R05937, EC 2.4.3.9). Catalysed by lactosylceramide alpha-2,3-sialyltransferase (sialyltransferase 9): St3gal5 (101969427).
Step 2: GM3 <=> GD3. CMP-N-acetylneuraminate + GM3 <=> CMP + GD3 (R05940, EC 2.4.3.8). Catalysed by alpha-N-acetylneuraminate alpha-2,8-sialyltransferase (sialyltransferase 8A): St8sia1 (101967965).
Step 3: GD3 <=> GT3. CMP-N-acetylneuraminate + GD3 <=> CMP + GT3 (R05947, EC 2.4.3.8). Catalysed by alpha-N-acetyl-neuraminate alpha-2,8-sialyltransferase (sialyltransferase 8E): St8sia5 (101962758); alpha-N-acetylneuraminate alpha-2,8-sialyltransferase (sialyltransferase 8A): St8sia1.

## Phosphatidylcholine (PC) biosynthesis, choline => PC (module M00090, complete in this genome)
Step 1: Choline <=> Choline phosphate. ATP + Choline <=> ADP + Choline phosphate (R01021, EC 2.7.1.32). Catalysed by choline/ethanolamine kinase: Chka (101972701), Chkb (101975250).
Step 2: Choline phosphate <=> CDP-choline. CTP + Choline phosphate <=> Diphosphate + CDP-choline (R01890, EC 2.7.7.15). Catalysed by choline-phosphate cytidylyltransferase: Pcyt1b (101966457), Pcyt1a (101970990).
Step 3: CDP-choline <=> Phosphatidylcholine. CDP-choline + 1,2-Diacyl-sn-glycerol <=> CMP + Phosphatidylcholine (R01321, EC 2.7.8.2). Catalysed by diacylglycerol cholinephosphotransferase: Chpt1 (101974916); choline/ethanolamine phosphotransferase: Cept1 (101967991).

## Phosphatidylcholine (PC) biosynthesis, PE => PC (module M00091, complete in this genome)
Step 1: Phosphatidylethanolamine <=> Phosphatidyl-N-methylethanolamine. S-Adenosyl-L-methionine + Phosphatidylethanolamine <=> S-Adenosyl-L-homocysteine + Phosphatidyl-N-methylethanolamine (R02056, EC 2.1.1.17). Catalysed by phosphatidylethanolamine/phosphatidyl-N-methylethanolamine N-methyltransferase: Pemt (101963287).
Step 2: Phosphatidyl-N-methylethanolamine <=> Phosphatidyl-N-dimethylethanolamine. S-Adenosyl-L-methionine + Phosphatidyl-N-methylethanolamine <=> S-Adenosyl-L-homocysteine + Phosphatidyl-N-dimethylethanolamine (R03424, EC 2.1.1.71). Catalysed by phosphatidylethanolamine/phosphatidyl-N-methylethanolamine N-methyltransferase: Pemt.
Step 3: Phosphatidyl-N-dimethylethanolamine <=> Phosphatidylcholine. S-Adenosyl-L-methionine + Phosphatidyl-N-dimethylethanolamine <=> S-Adenosyl-L-homocysteine + Phosphatidylcholine (R01320, EC 2.1.1.71). Catalysed by phosphatidylethanolamine/phosphatidyl-N-methylethanolamine N-methyltransferase: Pemt.

## Phosphatidylethanolamine (PE) biosynthesis, ethanolamine => PE (module M00092, complete in this genome)
Step 1: Ethanolamine <=> Ethanolamine phosphate. ATP + Ethanolamine <=> ADP + Ethanolamine phosphate (R01468, EC 2.7.1.82). Catalysed by ethanolamine kinase: Etnk2 (101961834), Etnk1 (101967199); choline/ethanolamine kinase: Chka, Chkb.
Step 2: Ethanolamine phosphate <=> CDP-ethanolamine. CTP + Ethanolamine phosphate <=> Diphosphate + CDP-ethanolamine (R02038, EC 2.7.7.14). Catalysed by ethanolamine-phosphate cytidylyltransferase: Pcyt2 (101964878).
Step 3: CDP-ethanolamine <=> Phosphatidylethanolamine. CDP-ethanolamine + 1,2-Diacyl-sn-glycerol <=> CMP + Phosphatidylethanolamine (R02057, EC 2.7.8.1). Catalysed by ethanolaminephosphotransferase: Selenoi (101955181); choline/ethanolamine phosphotransferase: Cept1.

## Glycogen biosynthesis, glucose-1P => glycogen/starch (module M00854, complete in this genome)
Step 1: D-Glucose 1-phosphate <=> UDP-glucose. Reaction R00289 (Ugp2), as in step 1 of module M00129.
Step 2: UDP-glucose <=> Amylose. UDP-glucose + Amylose <=> UDP + Amylose (R00292, EC 2.4.1.11). Catalysed by glycogen synthase: Gys1 (101954478), Gys2 (101969397); glycogenin: Gyg2 (101962424), Gyg1 (101963136).
Step 3: From the substrate of step 1: D-Glucose 1-phosphate <=> ADP-glucose. Reaction R00948. No gene is listed for this step.
Step 4: ADP-glucose <=> Amylose. Reaction R02421. No gene is listed for this step.
Step 5: Amylose <=> Starch (R02110, EC 2.4.1.18). Catalysed by 1,4-alpha-glucan branching enzyme: Gbe1 (101958945).

## Lipoic acid biosynthesis, animals and bacteria, octanoyl-ACP => dihydrolipoyl-H => dihydrolipoyl-E2 (module M00883, complete in this genome)
Step 1: Octanoyl-[acp] <=> [Glycine cleavage system H]-N6-octanoyl-L-lysine. Octanoyl-[acp] + Glycine cleavage system H <=> [Glycine cleavage system H]-N6-octanoyl-L-lysine + Acyl-carrier protein (R12428, EC 2.3.1.181). Catalysed by lipoyl(octanoyl) transferase 2: Lipt2 (101977820).
Step 2: [Glycine cleavage system H]-N6-octanoyl-L-lysine <=> Dihydrolipoylprotein. [Glycine cleavage system H]-N6-octanoyl-L-lysine + [Fe-S] cluster scaffold protein carrying a [4Fe-4S]2+ cluster + 2 S-Adenosyl-L-methionine + 2 Reduced [2Fe-2S] ferredoxin + 8 H+ <=> Dihydrolipoylprotein + [Fe-S] cluster scaffold protein + 2 Hydrogen sulfide + 4 Fe2+ + 2 L-Methionine + 2 5'-Deoxyadenosine + 2 Oxidized [2Fe-2S] ferredoxin (R12424, EC 2.8.1.8). Catalysed by lipoyl synthase: Lias (101958639).
Step 3: Dihydrolipoylprotein <=> Enzyme N6-(dihydrolipoyl)lysine. Dihydrolipoylprotein + Lipoyl-carrier protein E2 <=> Glycine cleavage system H + Enzyme N6-(dihydrolipoyl)lysine (R12432, EC 2.3.1.204). Catalysed by lipoyltransferase 1: Lipt1 (101976200).

## Betaine metabolism, animals, betaine => glycine (module M00974, complete in this genome)
Step 1: Betaine <=> N,N-Dimethylglycine. Betaine + L-Homocysteine <=> N,N-Dimethylglycine + L-Methionine (R02821, EC 2.1.1.5). Catalysed by betaine-homocysteine S-methyltransferase: Bhmt (101972215).
Step 2: N,N-Dimethylglycine <=> Sarcosine. N,N-Dimethylglycine + Tetrahydrofolate + Electron-transferring flavoprotein <=> Sarcosine + 5,10-Methylenetetrahydrofolate + Reduced electron-transferring flavoprotein (R01565, EC 1.5.8.4). Catalysed by dimethylglycine dehydrogenase: Dmgdh (101971615).
Step 3: Sarcosine <=> Glycine. Sarcosine + Tetrahydrofolate + Electron-transferring flavoprotein <=> Glycine + 5,10-Methylenetetrahydrofolate + Reduced electron-transferring flavoprotein (R00611, EC 1.5.8.3). Catalysed by sarcosine dehydrogenase: Sardh (101967980).

## GDP-Man biosynthesis, Man => GDP-Man (module M01015, complete in this genome)
Step 1: D-Mannose <=> D-Mannose 6-phosphate. ATP + D-Mannose <=> ADP + D-Mannose 6-phosphate (R01326, EC 2.7.1.1). Catalysed by hexokinase: Hk1, Hkdc1, Hk3, 101968314, Hk2.
Step 2: D-Mannose 6-phosphate <=> D-Mannose 1-phosphate (R01818, EC 5.4.2.8). Catalysed by phosphomannomutase: Pmm2 (101962192), Pmm1 (101977162).
Step 3: D-Mannose 1-phosphate <=> GDP-mannose. GTP + D-Mannose 1-phosphate <=> Diphosphate + GDP-mannose (R00885, EC 2.7.7.13). Catalysed by mannose-1-phosphate guanylyltransferase: Gmppb (101969114), Gmppa (101972591).

## GABA biosynthesis, eukaryotes, putrescine => GABA (module M00135, complete in this genome)
Step 1: Putrescine <=> N-Acetylputrescine. Reaction R01156. No gene is listed for this step.
Step 2: N-Acetylputrescine <=> N4-Acetylaminobutanal. N-Acetylputrescine + H2O + Oxygen <=> N4-Acetylaminobutanal + Ammonia + Hydrogen peroxide (R04025, EC 1.4.3.4). Catalysed by monoamine oxidase: Maoa (101973993), Maob (101974275).
Step 3: N4-Acetylaminobutanal <=> 4-Acetamidobutanoate. N4-Acetylaminobutanal + NAD+ + H2O <=> 4-Acetamidobutanoate + NADH + H+ (R05050, EC 1.2.1.3). Catalysed by aldehyde dehydrogenase (NAD+): Aldh16a1 (101958611), Aldh1b1 (101967100), Aldh3a2 (101967645), Aldh2 (101968053); aldehyde dehydrogenase family 9 member A1: Aldh9a1 (101956916); aldehyde dehydrogenase family 7 member A1: Aldh7a1.
Step 4: 4-Acetamidobutanoate <=> 4-Aminobutanoate. Reaction R01987. No gene is listed for this step.

## Lactosylceramide biosynthesis (module M00066, complete in this genome)
Step 1: N-Acylsphingosine <=> Glucosylceramide. UDP-glucose + N-Acylsphingosine <=> UDP + Glucosylceramide (R01497, EC 2.4.1.80). Catalysed by ceramide glucosyltransferase: Ugcg (101967777).
Step 2: Glucosylceramide <=> Lactosylceramide. Glucosylceramide + UDP-alpha-D-galactose <=> Lactosylceramide + UDP (R03354, EC 2.4.1.274). Catalysed by beta-1,4-galactosyltransferase 6: B4galt6 (101978331); beta-1,4-galactosyltransferase 5: B4galt5 (101978492).

## Glutathione biosynthesis, glutamate => glutathione (module M00118, complete in this genome)
Step 1: L-Glutamate <=> gamma-L-Glutamyl-L-cysteine. ATP + L-Glutamate + L-Cysteine <=> ADP + Orthophosphate + gamma-L-Glutamyl-L-cysteine (R00894, EC 6.3.2.2). Catalysed by glutamate---cysteine ligase catalytic subunit: Gclc (101956709); glutamate---cysteine ligase regulatory subunit: 101964258, Gclm (101977655).
Step 2: gamma-L-Glutamyl-L-cysteine <=> Glutathione. ATP + gamma-L-Glutamyl-L-cysteine + Glycine <=> ADP + Orthophosphate + Glutathione (R00497, EC 6.3.2.3). Catalysed by glutathione synthase: Gss (101974395).

## Sphingosine degradation (module M00100, complete in this genome)
Step 1: Sphingosine <=> Sphingosine 1-phosphate. Sphingosine + ATP <=> Sphingosine 1-phosphate + ADP (R01926, EC 2.7.1.91). Catalysed by sphingosine kinase: Sphk1 (101969221), Sphk2 (101972510).
Step 2: Sphingosine 1-phosphate <=> Ethanolamine phosphate. Sphingosine 1-phosphate <=> Ethanolamine phosphate + Hexadecenal (R06516, EC 4.1.2.27). Catalysed by sphinganine-1-phosphate aldolase: Sgpl1 (101978104).

## Glycosphingolipid biosynthesis, globo-series, LacCer => Gb4Cer (module M00068, complete in this genome)
Step 1: Lactosylceramide <=> Globotriaosylceramide. UDP-D-galactose + Lactosylceramide <=> UDP + Globotriaosylceramide (R05960, EC 2.4.1.228). Catalysed by lactosylceramide 4-alpha-galactosyltransferase: 101959611, A4galt (101968185).
Step 2: Globotriaosylceramide <=> Globoside. UDP-N-acetyl-D-galactosamine + Globotriaosylceramide <=> UDP + Globoside (R05962, EC 2.4.1.79). Catalysed by galactosylgalactosylglucosylceramide beta-D-acetylgalactosaminyltransferase: B3galnt1 (101970786).

## Glycosphingolipid biosynthesis, lacto-series, LacCer => Lc4Cer (module M00070, complete in this genome)
Step 1: Lactosylceramide <=> Lc3Cer. UDP-N-acetyl-D-glucosamine + Lactosylceramide <=> UDP + Lc3Cer (R05971, EC 2.4.1.206). Catalysed by beta-1,3-N-acetylglucosaminyltransferase 5: B3gnt5 (101968644).
Step 2: Lc3Cer <=> Lc4Cer. UDP-D-galactose + Lc3Cer <=> UDP + Lc4Cer (R06006, EC 2.4.1.86). Catalysed by beta-1,3-galactosyltransferase 5: B3galt5 (101954989); beta-1,3-galactosyltransferase 1: B3galt1 (101968473); beta-1,3-galactosyltransferase 2: B3galt2 (101967601).

## GDP-L-Fuc biosynthesis, GDP-Man => GDP-L-Fuc (module M01016, complete in this genome)
Step 1: GDP-mannose <=> GDP-4-dehydro-6-deoxy-D-mannose. GDP-mannose <=> GDP-4-dehydro-6-deoxy-D-mannose + H2O (R00888, EC 4.2.1.47). Catalysed by GDPmannose 4,6-dehydratase: Gmds (101955709).
Step 2: GDP-4-dehydro-6-deoxy-D-mannose <=> GDP-L-fucose. GDP-L-fucose + NADP+ <=> GDP-4-dehydro-6-deoxy-D-mannose + NADPH + H+ (R05692, EC 1.1.1.271). Catalysed by GDP-L-fucose synthase: Gfus (101962620).

## GDP-L-Fuc biosynthesis, L-Fuc => GDP-L-Fuc (module M01001, complete in this genome)
Step 1: L-Fucose <=> L-Fucose 1-phosphate. ATP + L-Fucose <=> ADP + L-Fucose 1-phosphate (R03161, EC 2.7.1.52). Catalysed by fucokinase: Fcsk (101957776).
Step 2: L-Fucose 1-phosphate <=> GDP-L-fucose. GTP + L-Fucose 1-phosphate <=> Diphosphate + GDP-L-fucose (R01951, EC 2.7.7.30). Catalysed by fucose-1-phosphate guanylyltransferase: Fpgt (101971423).

## Bile acid biosynthesis, cholesterol => cholate/chenodeoxycholate (module M00104, partly present)
Step 1: Cholesterol <=> 7alpha-Hydroxycholesterol. Cholesterol + Oxygen + [Reduced NADPH---hemoprotein reductase] <=> 7alpha-Hydroxycholesterol + [Oxidized NADPH---hemoprotein reductase] + H2O (R01463, EC 1.14.14.23). Catalysed by cholesterol 7alpha-monooxygenase: Cyp7a1 (101970910).
Step 2: 7alpha-Hydroxycholesterol <=> 7alpha-Hydroxycholest-4-en-3-one. 7alpha-Hydroxycholesterol + NAD+ <=> 7alpha-Hydroxycholest-4-en-3-one + NADH + H+ (R04263, EC 1.1.1.181). Catalysed by cholest-5-ene-3beta,7alpha-diol 3beta-dehydrogenase: Hsd3b7 (101960771).
Step 3: 7alpha-Hydroxycholest-4-en-3-one <=> 4-Cholesten-7alpha,12alpha-diol-3-one. 7alpha-Hydroxycholest-4-en-3-one + [Reduced NADPH---hemoprotein reductase] + Oxygen <=> 4-Cholesten-7alpha,12alpha-diol-3-one + [Oxidized NADPH---hemoprotein reductase] + H2O (R04826, EC 1.14.14.139). Catalysed by sterol 12-alpha-hydroxylase: Cyp8b1 (101977223).
Step 4: 4-Cholesten-7alpha,12alpha-diol-3-one <=> 7alpha,12alpha-Dihydroxy-5beta-cholestan-3-one. 7alpha,12alpha-Dihydroxy-5beta-cholestan-3-one + NADP+ <=> 4-Cholesten-7alpha,12alpha-diol-3-one + NADPH + H+ (R04823, EC 1.3.1.3). Catalysed by 3-oxo-5-beta-steroid 4-dehydrogenase: Akr1d1 (101975522).
Step 5: 7alpha,12alpha-Dihydroxy-5beta-cholestan-3-one <=> 3alpha,7alpha,12alpha-Trihydroxy-5beta-cholestane. Reaction R04824 or R04825. No gene is listed for this step.
Step 6: 3alpha,7alpha,12alpha-Trihydroxy-5beta-cholestane <=> 3alpha,7alpha,12alpha,26-Tetrahydroxy-5beta-cholestane. 3alpha,7alpha,12alpha-Trihydroxy-5beta-cholestane + Oxygen + 2 H+ + 2 Reduced adrenal ferredoxin <=> 3alpha,7alpha,12alpha,26-Tetrahydroxy-5beta-cholestane + H2O + 2 Oxidized adrenal ferredoxin (R04807, EC 1.14.15.15). Catalysed by cholestanetriol 26-monooxygenase: Cyp27a1 (101963150).
Step 7: 3alpha,7alpha,12alpha,26-Tetrahydroxy-5beta-cholestane <=> 3alpha,7alpha,12alpha-Trihydroxy-5beta-cholestan-26-al (R08759, EC 1.14.15.15). Catalysed by cholestanetriol 26-monooxygenase: Cyp27a1.
Step 8: 3alpha,7alpha,12alpha-Trihydroxy-5beta-cholestan-26-al <=> 3alpha,7alpha,12alpha-Trihydroxy-5beta-cholestanoate. 3alpha,7alpha,12alpha-Trihydroxy-5beta-cholestan-26-al + Oxygen + 2 H+ + 2 Reduced adrenal ferredoxin <=> 3alpha,7alpha,12alpha-Trihydroxy-5beta-cholestanoate + H2O + 2 Oxidized adrenal ferredoxin (R08761, EC 1.14.15.15). Catalysed by cholestanetriol 26-monooxygenase: Cyp27a1.
Step 9: 3alpha,7alpha,12alpha-Trihydroxy-5beta-cholestanoate <=> (25R)-3alpha,7alpha,12alpha-Trihydroxy-5beta-cholestan-26-oyl-CoA. 3alpha,7alpha,12alpha-Trihydroxy-5beta-cholestanoate + ATP + CoA <=> (25R)-3alpha,7alpha,12alpha-Trihydroxy-5beta-cholestan-26-oyl-CoA + AMP + Diphosphate (R08733, EC 6.2.1.7). Catalysed by solute carrier family 27 (fatty acid transporter), member 5: Slc27a5.
Step 10: (25R)-3alpha,7alpha,12alpha-Trihydroxy-5beta-cholestan-26-oyl-CoA <=> (25S)-3alpha,7alpha,12alpha-Trihydroxy-5beta-cholestan-26-oyl-CoA (R08734, EC 5.1.99.4). Catalysed by alpha-methylacyl-CoA racemase: Amacr (101966525).
Step 11: (25S)-3alpha,7alpha,12alpha-Trihydroxy-5beta-cholestan-26-oyl-CoA <=> (24E)-3alpha,7alpha,12alpha-Trihydroxy-5beta-cholest-24-enoyl-CoA. Reaction R08735 (Acox2), as in step 1 of module M00862.
Step 12: (24E)-3alpha,7alpha,12alpha-Trihydroxy-5beta-cholest-24-enoyl-CoA <=> (24R,25R)-3alpha,7alpha,12alpha,24-Tetrahydroxy-5beta-cholestanoyl-CoA. Reaction R04813 (101970390, Hsd17b4), as in step 2 of module M00862.
Step 13: (24R,25R)-3alpha,7alpha,12alpha,24-Tetrahydroxy-5beta-cholestanoyl-CoA <=> 3alpha,7alpha,12alpha-Trihydroxy-5beta-24-oxocholestanoyl-CoA. Reaction R04812 (101970390, Hsd17b4), as in step 3 of module M00862.
Step 14: 3alpha,7alpha,12alpha-Trihydroxy-5beta-24-oxocholestanoyl-CoA <=> Choloyl-CoA. Reaction R03719 (Scp2), as in step 4 of module M00862.
Step 15: Choloyl-CoA <=> Cholic acid. Choloyl-CoA + H2O <=> Cholic acid + CoA (R07296, EC 3.1.2.27). Catalysed by bile acid-CoA:amino acid N-acyltransferase: Baat; acyl-CoA thioesterase 8: Acot8 (101972380).
Step 16: From the product of step 2: 7alpha-Hydroxycholest-4-en-3-one <=> 7alpha-Hydroxy-5beta-cholestan-3-one. 7alpha-Hydroxy-5beta-cholestan-3-one + NADP+ <=> 7alpha-Hydroxycholest-4-en-3-one + NADPH + H+ (R04817, EC 1.3.1.3). Catalysed by 3-oxo-5-beta-steroid 4-dehydrogenase: Akr1d1.
Step 17: 7alpha-Hydroxy-5beta-cholestan-3-one <=> 3alpha,7alpha-Dihydroxy-5beta-cholestane. Reaction R04818 or R04819. No gene is listed for this step.
Step 18: 3alpha,7alpha-Dihydroxy-5beta-cholestane <=> 3alpha,7alpha,26-Trihydroxy-5beta-cholestane. 3alpha,7alpha-Dihydroxy-5beta-cholestane + Oxygen + 2 H+ + 2 Reduced adrenal ferredoxin <=> 3alpha,7alpha,26-Trihydroxy-5beta-cholestane + H2O + 2 Oxidized adrenal ferredoxin (R04806, EC 1.14.15.15). Catalysed by cholestanetriol 26-monooxygenase: Cyp27a1.
Step 19: 3alpha,7alpha,26-Trihydroxy-5beta-cholestane <=> 3alpha,7alpha-Dihydroxy-5beta-cholestan-26-al (R08758, EC 1.14.15.15). Catalysed by cholestanetriol 26-monooxygenase: Cyp27a1.
Step 20: 3alpha,7alpha-Dihydroxy-5beta-cholestan-26-al <=> 3alpha,7alpha-Dihydroxy-5beta-cholestanate. 3alpha,7alpha-Dihydroxy-5beta-cholestan-26-al + Oxygen + 2 H+ + 2 Reduced adrenal ferredoxin <=> 3alpha,7alpha-Dihydroxy-5beta-cholestanate + H2O + 2 Oxidized adrenal ferredoxin (R08760, EC 1.14.15.15). Catalysed by cholestanetriol 26-monooxygenase: Cyp27a1.
Step 21: 3alpha,7alpha-Dihydroxy-5beta-cholestanate <=> (25R)-3alpha,7alpha-Dihydroxy-5beta-cholestanoyl-CoA. 3alpha,7alpha-Dihydroxy-5beta-cholestanate + ATP + CoA <=> (25R)-3alpha,7alpha-Dihydroxy-5beta-cholestanoyl-CoA + AMP + Diphosphate (R08738, EC 6.2.1.7). Catalysed by solute carrier family 27 (fatty acid transporter), member 5: Slc27a5.
Step 22: (25R)-3alpha,7alpha-Dihydroxy-5beta-cholestanoyl-CoA <=> (25S)-3alpha,7alpha-Dihydroxy-5beta-cholestanoyl-CoA (R08739, EC 5.1.99.4). Catalysed by alpha-methylacyl-CoA racemase: Amacr.
Step 23: (25S)-3alpha,7alpha-Dihydroxy-5beta-cholestanoyl-CoA <=> (24E)-3alpha,7alpha-Dihydroxy-5beta-cholest-24-enoyl-CoA. Reaction R08740 (Acox2), as in step 5 of module M00862.
Step 24: (24E)-3alpha,7alpha-Dihydroxy-5beta-cholest-24-enoyl-CoA <=> (24R,25R)-3alpha,7alpha,24-Trihydroxy-5beta-cholestanoyl-CoA. Reaction R04809 (101970390, Hsd17b4), as in step 6 of module M00862.
Step 25: (24R,25R)-3alpha,7alpha,24-Trihydroxy-5beta-cholestanoyl-CoA <=> 3alpha,7alpha-Dihydroxy-5beta-24-oxocholestanoyl-CoA. Reaction R04810 (101970390, Hsd17b4), as in step 7 of module M00862.
Step 26: 3alpha,7alpha-Dihydroxy-5beta-24-oxocholestanoyl-CoA <=> Chenodeoxycholoyl-CoA. Reaction R04811 (Scp2), as in step 8 of module M00862.
Step 27: Chenodeoxycholoyl-CoA <=> Chenodeoxycholate. Chenodeoxycholate + CoA <=> Chenodeoxycholoyl-CoA + H2O (R03974, EC 3.1.2.27). Catalysed by bile acid-CoA:amino acid N-acyltransferase: Baat; acyl-CoA thioesterase 8: Acot8.

## Cholesterol biosynthesis, FPP => cholesterol (module M00101, partly present)
Step 1: trans,trans-Farnesyl diphosphate <=> Presqualene diphosphate. Reaction R00702. No gene is listed for this step.
Step 2: Presqualene diphosphate <=> Squalene. Reaction R02872. No gene is listed for this step.
Step 3: Squalene <=> (S)-2,3-Epoxysqualene. Squalene + Oxygen + [Reduced NADPH---hemoprotein reductase] <=> (S)-2,3-Epoxysqualene + [Oxidized NADPH---hemoprotein reductase] + H2O (R02874, EC 1.14.14.17). Catalysed by squalene monooxygenase: Sqle (101958808).
Step 4: (S)-2,3-Epoxysqualene <=> Lanosterol (R03199, EC 5.4.99.7). Catalysed by lanosterol synthase: Lss (101960154).
Step 5: Lanosterol <=> 4,4-Dimethyl-5alpha-cholesta-8,14,24-trien-3beta-ol. Lanosterol + 3 [Reduced NADPH---hemoprotein reductase] + 3 Oxygen <=> 4,4-Dimethyl-5alpha-cholesta-8,14,24-trien-3beta-ol + Formate + 3 [Oxidized NADPH---hemoprotein reductase] + 4 H2O (R05640, EC 1.14.14.154). Catalysed by sterol 14alpha-demethylase: Cyp51a1 (101955024).
Step 6: 4,4-Dimethyl-5alpha-cholesta-8,14,24-trien-3beta-ol <=> 14-Demethyllanosterol. 14-Demethyllanosterol + NADP+ <=> 4,4-Dimethyl-5alpha-cholesta-8,14,24-trien-3beta-ol + NADPH + H+ (R05639, EC 1.3.1.70). Catalysed by Delta14-sterol reductase: Tm7sf2 (101973843); Delta14-sterol reductase (lamin-B receptor): Lbr (101959713).
Step 7: 14-Demethyllanosterol <=> 4alpha-Methylzymosterol-4-carboxylate. 14-Demethyllanosterol + 6 Ferrocytochrome b5 + 3 Oxygen + 6 H+ <=> 4alpha-Methylzymosterol-4-carboxylate + 6 Ferricytochrome b5 + 4 H2O (R07509, EC 1.14.18.9). Catalysed by methylsterol monooxygenase: Msmo1 (101963713).
Step 8: 4alpha-Methylzymosterol-4-carboxylate <=> 3-Keto-4-methylzymosterol. 4alpha-Methylzymosterol-4-carboxylate + NADP+ <=> 3-Keto-4-methylzymosterol + NADPH + H+ + CO2 (R07494, EC 1.1.1.170). Catalysed by sterol-4alpha-carboxylate 3-dehydrogenase (decarboxylating): 101967248, Nsdhl (101971662).
Step 9: 3-Keto-4-methylzymosterol <=> 4alpha-Methylzymosterol. 3-Keto-4-methylzymosterol + NADPH + H+ <=> 4alpha-Methylzymosterol + NADP+ (R07495, EC 1.1.1.270). Catalysed by 17beta-estradiol 17-dehydrogenase / 3beta-hydroxysteroid 3-dehydrogenase: Hsd17b7 (101962549).
Step 10: 4alpha-Methylzymosterol <=> 4alpha-Carboxy-5alpha-cholesta-8,24-dien-3beta-ol. 4alpha-Methylzymosterol + 6 Ferrocytochrome b5 + 3 Oxygen + 6 H+ <=> 4alpha-Carboxy-5alpha-cholesta-8,24-dien-3beta-ol + 6 Ferricytochrome b5 + 4 H2O (R12403, EC 1.14.18.9). Catalysed by methylsterol monooxygenase: Msmo1.
Step 11: 4alpha-Carboxy-5alpha-cholesta-8,24-dien-3beta-ol <=> Zymosterone. 4alpha-Carboxy-5alpha-cholesta-8,24-dien-3beta-ol + NADP+ <=> Zymosterone + NADPH + H+ + CO2 (R12404, EC 1.1.1.170). Catalysed by sterol-4alpha-carboxylate 3-dehydrogenase (decarboxylating): 101967248, Nsdhl.
Step 12: Zymosterone <=> Zymosterol. Zymosterone + NADPH + H+ <=> Zymosterol + NADP+ (R12405, EC 1.1.1.270). Catalysed by 17beta-estradiol 17-dehydrogenase / 3beta-hydroxysteroid 3-dehydrogenase: Hsd17b7.
Step 13: Zymosterol <=> 5alpha-Cholest-8-en-3beta-ol. Zymosterol + NADPH + H+ <=> 5alpha-Cholest-8-en-3beta-ol + NADP+ (R07498, EC 1.3.1.72). Catalysed by Delta24-sterol reductase: Dhcr24 (101956951).
Step 14: 5alpha-Cholest-8-en-3beta-ol <=> Lathosterol. Lathosterol <=> 5alpha-Cholest-8-en-3beta-ol (R03353, EC 5.3.3.5). Catalysed by cholestenol Delta-isomerase: Ebp (101964999).
Step 15: Lathosterol <=> 7-Dehydrocholesterol. Lathosterol + 2 Ferrocytochrome b5 + Oxygen + 2 H+ <=> 7-Dehydrocholesterol + 2 Ferricytochrome b5 + 2 H2O (R07215, EC 1.14.19.20). Catalysed by Delta7-sterol 5-desaturase: Sc5d (101975603).
Step 16: 7-Dehydrocholesterol <=> Cholesterol. Cholesterol + NAD+ <=> 7-Dehydrocholesterol + NADH + H+ (R01451, EC 1.3.1.21). Catalysed by 7-dehydrocholesterol reductase: 110597416. Alternatively: Cholesterol + NADP+ <=> 7-Dehydrocholesterol + NADPH + H+ (R01456, EC 1.3.1.21). Catalysed by 7-dehydrocholesterol reductase: 110597416.

## N-glycan precursor biosynthesis (module M00055, partly present)
Step 1: Dolichyl phosphate <=> N-Acetyl-D-glucosaminyldiphosphodolichol. UDP-N-acetyl-alpha-D-glucosamine + Dolichyl phosphate <=> UMP + N-Acetyl-D-glucosaminyldiphosphodolichol (R05969, EC 2.7.8.15). Catalysed by UDP-N-acetylglucosamine--dolichyl-phosphate N-acetylglucosaminephosphotransferase: Dpagt1 (101967197).
Step 2: N-Acetyl-D-glucosaminyldiphosphodolichol <=> N,N'-Chitobiosyldiphosphodolichol. UDP-N-acetyl-D-glucosamine + N-Acetyl-D-glucosaminyldiphosphodolichol <=> UDP + N,N'-Chitobiosyldiphosphodolichol (R05970, EC 2.4.1.141). Catalysed by beta-1,4-N-acetylglucosaminyltransferase: Alg13 (101978575); beta-1,4-N-acetylglucosaminyltransferase: 101967462, Alg14 (101974003).
Step 3: N,N'-Chitobiosyldiphosphodolichol <=> (GlcNAc)2 (Man)1 (PP-Dol)1. GDP-D-mannose + N,N'-Chitobiosyldiphosphodolichol <=> GDP + G00003 (R05972, EC 2.4.1.142). Catalysed by beta-1,4-mannosyltransferase: Alg1 (101959244).
Step 4: (GlcNAc)2 (Man)1 (PP-Dol)1 <=> (GlcNAc)2 (Man)2 (PP-Dol)1. GDP-D-mannose + G00003 <=> GDP + G00004 (R05973, EC 2.4.1.132). Catalysed by alpha-1,3/alpha-1,6-mannosyltransferase: Alg2 (101963704).
Step 5: (GlcNAc)2 (Man)2 (PP-Dol)1 <=> (GlcNAc)2 (Man)3 (PP-Dol)1. GDP-D-mannose + G00004 <=> GDP + G00005 (R06238, EC 2.4.1.257). Catalysed by alpha-1,3/alpha-1,6-mannosyltransferase: Alg2.
Step 6: (GlcNAc)2 (Man)3 (PP-Dol)1 <=> (GlcNAc)2 (Man)4 (PP-Dol)1. G00005 + GDP-D-mannose <=> G10526 + GDP (R06127, EC 2.4.1.131). Catalysed by alpha-1,2-mannosyltransferase: Alg11 (101958305).
Step 7: (GlcNAc)2 (Man)4 (PP-Dol)1 <=> (GlcNAc)2 (Man)5 (PP-Dol)1. G10526 + GDP-D-mannose <=> G00006 + GDP (R06128, EC 2.4.1.131). Catalysed by alpha-1,2-mannosyltransferase: Alg11.
Step 8: (GlcNAc)2 (Man)5 (PP-Dol)1 <=> (GlcNAc)2 (Man)6 (PP-Dol)1. Dolichyl phosphate D-mannose + G00006 <=> Dolichyl phosphate + G10595 (R06258, EC 2.4.1.258). Catalysed by alpha-1,3-mannosyltransferase: Alg3 (101961837).
Step 9: (GlcNAc)2 (Man)6 (PP-Dol)1 <=> (GlcNAc)2 (Man)7 (PP-Dol)1. Reaction R06259. No gene is listed for this step.
Step 10: (GlcNAc)2 (Man)7 (PP-Dol)1 <=> (GlcNAc)2 (Man)8 (PP-Dol)1. Dolichyl phosphate D-mannose + G10596 <=> Dolichyl phosphate + G10597 (R06260, EC 2.4.1.260). Catalysed by alpha-1,6-mannosyltransferase: Alg12 (101957373).
Step 11: (GlcNAc)2 (Man)8 (PP-Dol)1 <=> (GlcNAc)2 (Man)9 (PP-Dol)1. Reaction R06261. No gene is listed for this step.
Step 12: From the substrate of step 1: Dolichyl phosphate <=> Dolichyl beta-D-glucosyl phosphate. UDP-glucose + Dolichyl phosphate <=> UDP + Dolichyl beta-D-glucosyl phosphate (R01005, EC 2.4.1.117). Catalysed by dolichyl-phosphate beta-glucosyltransferase: Alg5 (101973291).
Step 13: Dolichyl beta-D-glucosyl phosphate + (GlcNAc)2 (Man)9 (PP-Dol)1 <=> (Glc)1 (GlcNAc)2 (Man)9 (PP-Dol)1. Dolichyl D-glucosyl phosphate + G00007 <=> Dolichyl phosphate + G10598 (R06262, EC 2.4.1.267). Catalysed by alpha-1,3-glucosyltransferase: Alg6 (101965383).
Step 14: (Glc)1 (GlcNAc)2 (Man)9 (PP-Dol)1 <=> (Glc)2 (GlcNAc)2 (Man)9 (PP-Dol)1. Dolichyl D-glucosyl phosphate + G10598 <=> Dolichyl phosphate + G10599 (R06263, EC 2.4.1.265). Catalysed by alpha-1,3-glucosyltransferase: Alg8 (101968225).
Step 15: (Glc)2 (GlcNAc)2 (Man)9 (PP-Dol)1 <=> (Glc)3 (GlcNAc)2 (Man)9 (PP-Dol)1. Dolichyl D-glucosyl phosphate + G10599 <=> Dolichyl phosphate + G00008 (R06264, EC 2.4.1.256). Catalysed by alpha-1,2-glucosyltransferase: Alg10 (101975713).

## O-glycan biosynthesis, mannose type (core M3) (module M00872, partly present)
Step 1: Dolichyl phosphate D-mannose + [Protein]-L-serine <=> (Man)1 (Ser/Thr)1. Dolichyl phosphate D-mannose + [Protein]-L-serine <=> Dolichyl phosphate + G13027 (R07620, EC 2.4.1.109). Catalysed by dolichyl-phosphate-mannose-protein mannosyltransferase: Pomt1 (101958738), Pomt2 (101965122).
Step 2: (Man)1 (Ser/Thr)1 <=> (GlcNAc)1 (Man)1 (Ser/Thr)1. UDP-N-acetyl-D-glucosamine + G13027 <=> UDP + G13087 (R11407, EC 2.4.1.312). Catalysed by protein O-mannose beta-1,4-N-acetylglucosaminyltransferase: Pomgnt2 (101976210).
Step 3: (GlcNAc)1 (Man)1 (Ser/Thr)1 <=> O-mannose core M3. G13087 + UDP-N-acetyl-D-galactosamine <=> O-mannose core M3 + UDP (R12292, EC 2.4.1.313). Catalysed by beta-1,3-N-acetylgalactosaminyltransferase 2: B3galnt2 (101957684).
Step 4: O-mannose core M3 <=> Phospho-core M3. O-mannose core M3 + ATP <=> Phospho-core M3 + ADP (R12293, EC 2.7.1.183). Catalysed by glycoprotein-mannosyl O6-kinase: Pomk (101961641).
Step 5: New starting compound: CTP + D-Ribitol 5-phosphate <=> CDP-ribitol. CTP + D-Ribitol 5-phosphate <=> Diphosphate + CDP-ribitol (R02921, EC 2.7.7.40). Catalysed by D-ribitol-5-phosphate cytidylyltransferase: Crppa (101974291).
Step 6: CDP-ribitol + Phospho-core M3 <=> (GalNAc)1 (GlcNAc)1 (Man)1 (Rib-ol)1 (P)2 (Ser/Thr)1. Reaction R12294. No gene is listed for this step.
Step 7: (GalNAc)1 (GlcNAc)1 (Man)1 (Rib-ol)1 (P)2 (Ser/Thr)1 <=> (GalNAc)1 (GlcNAc)1 (Man)1 (Rib-ol)2 (P)3 (Ser/Thr)1. G13093 + CDP-ribitol <=> G13094 + CMP (R12295, EC 2.7.8.-). Catalysed by fukutin-related protein: Fkrp (101955324).
Step 8: (GalNAc)1 (GlcNAc)1 (Man)1 (Rib-ol)2 (P)3 (Ser/Thr)1 <=> (GalNAc)1 (GlcNAc)1 (Man)1 (Rib-ol)2 (Xyl)1 (P)3 (Ser/Thr)1. UDP-D-xylose + G13094 <=> UDP + G13095 (R12244, EC 2.4.2.61). Catalysed by alpha-dystroglycan beta1,4-xylosyltransferase: Rxylt1 (101971613).
Step 9: (GalNAc)1 (GlcNAc)1 (Man)1 (Rib-ol)2 (Xyl)1 (P)3 (Ser/Thr)1 <=> (GalNAc)1 (GlcA)1 (GlcNAc)1 (Man)1 (Rib-ol)2 (Xyl)1 (P)3 (Ser/Thr)1. G13095 + UDP-D-glucuronate <=> G13096 + UDP (R12296, EC 2.4.1.-). Catalysed by beta-1,4-glucuronyltransferase 1: B4gat1 (101956392).
Step 10: (GalNAc)1 (GlcA)1 (GlcNAc)1 (Man)1 (Rib-ol)2 (Xyl)1 (P)3 (Ser/Thr)1 <=> (GalNAc)1 (GlcA)1 (GlcNAc)1 (Man)1 (Rib-ol)2 (Xyl)2 (P)3 (Ser/Thr)1. G13096 + UDP-D-xylose <=> G13097 + UDP (R12297, EC 2.4.2.-). Catalysed by glycosyltransferase-like protein LARGE: Large1 (101957802), Large2 (101961161).
